Pathway: Sulfur cycle - Ralstonia pseudosolanacearum FQY_4
KEGG pathway rse01320
Organism: Ralstonia pseudosolanacearum FQY_4 (Prokaryotes > Bacteria > Betaproteobacteria > Ralstonia)
Derived from the reference map by orthology, which does not show that the pathway is active here.
Class: Pathway map

[Assimilatory sulfate reduction, sulfate => H2S (module M00176, partly present)]
Step 1: Sulfate => Adenylyl sulfate. ATP + Sulfate <=> Diphosphate + Adenylyl sulfate (R00529, EC 2.7.7.4). Catalysed by sulfate adenylyltransferase subunit 1: F504_2379; sulfate adenylyltransferase subunit 2: F504_2380.
Step 2: Adenylyl sulfate => 3'-Phosphoadenylyl sulfate. ATP + Adenylyl sulfate <=> ADP + 3'-Phosphoadenylyl sulfate (R00509, EC 2.7.1.25). Catalysed by adenylylsulfate kinase: F504_3193, F504_3611.
Step 3: 3'-Phosphoadenylyl sulfate => Sulfite. Thioredoxin + 3'-Phosphoadenylyl sulfate <=> Thioredoxin disulfide + Sulfite + Adenosine 3',5'-bisphosphate (R02021, EC 1.8.4.8). Catalysed by phosphoadenosine phosphosulfate reductase: F504_2381.
Step 4: Sulfite => Hydrogen sulfide. Hydrogen sulfide + 3 NADP+ + 3 H2O <=> Sulfite + 3 NADPH + 3 H+ (R00858, EC 1.8.1.2). Catalysed by sulfite reductase (NADPH) hemoprotein beta-component: F504_1530, F504_2383.

[Further reactions]
- Thiosulfate => Sulfate. Thiosulfate + 5 H2O + 8 Ferricytochrome c <=> 2 Sulfate + 8 Ferrocytochrome c + 10 H+ (R10151). Catalysed by L-cysteine S-thiosulfotransferase: soxA (F504_3297); L-cysteine S-thiosulfotransferase: soxX (F504_3296); S-sulfosulfanyl-L-cysteine sulfohydrolase: soxB (F504_3294); sulfur-oxidizing protein SoxY: soxY (F504_3300); sulfur-oxidizing protein SoxZ: soxZ (F504_3299).
- Hydrogen sulfide => Sulfur. Hydrogen sulfide + 2 Ferricytochrome c <=> Sulfur + 2 Ferrocytochrome c + 2 H+ (R09499, EC 1.8.2.3). Catalysed by sulfide dehydrogenase [flavocytochrome c] flavoprotein chain: F504_3303; cytochrome subunit of sulfide dehydrogenase: F504_3304.
- Hydrogen sulfide => L-Cysteine. O-Acetyl-L-serine + Hydrogen sulfide <=> L-Cysteine + Acetate (R00897, EC 2.5.1.47). Catalysed by cysteine synthase: F504_3717.

[Modules complete in this genome]
- Cysteine biosynthesis, serine => cysteine (M00021)
- Sulfur oxidation, SOX system, thiosulfate => sulfate (M00595)
- Sulfide oxidation, sulfide => sulfur (M00985)
